A KEGG organism pathway
Organism: Chlamydia trachomatis E/SotonE8 (Prokaryotes > Bacteria > Chlamydiota > Chlamydia)
Projected from a reference pathway through KEGG orthologs, so not all of it need apply to this organism.

Genes:
* SOTONE8_00329: DNA-directed RNA polymerase subunit beta [K03043; EC 2.7.7.6]
* SOTONE8_00328: DNA-directed RNA polymerase subunit beta' [K03046; EC 2.7.7.6]
* SOTONE8_00544: DNA-directed RNA polymerase subunit alpha [K03040; EC 2.7.7.6]

This pathway is RNA polymerase - Chlamydia trachomatis E/SotonE8.
KEGG pathway ctrs03020
Class: Genetic Information Processing > Transcription
